Cardiolipin Biosynthesis CL(i-14:0/15:0/i-16:0/i-24:0) (SMP0233194)

Organism: Homo sapiens
Category: Metabolite Pathway / Metabolic

Description:
Cardiolipin (CL) is an important component of the inner mitochondrial membrane where it constitutes about 20% of the total lipid composition. It is essential for the optimal function of numerous enzymes that are involved in mitochondrial energy metabolism (Wikipedia). Cardiolipin biosynthesis occurs mainly in the mitochondria, but there also exists an alternative synthesis route for CDP-diacylglycerol that takes place in the endoplasmic reticulum. This second route may supplement this pathway. All membrane-localized enzymes are coloured dark green in the image. First, dihydroxyacetone phosphate (or glycerone phosphate) from glycolysis is used by the cytosolic enzyme glycerol-3-phosphate dehydrogenase [NAD(+)] to synthesize sn-glycerol 3-phosphate. Second, the mitochondrial outer membrane enzyme glycerol-3-phosphate acyltransferase esterifies an acyl-group to the sn-1 position of sn-glycerol 3-phosphate to form 1-acyl-sn-glycerol 3-phosphate (lysophosphatidic acid or LPA). Third, the enzyme 1-acyl-sn-glycerol-3-phosphate acyltransferase converts LPA into phosphatidic acid (PA or 1,2-diacyl-sn-glycerol 3-phosphate) by esterifying an acyl-group to the sn-2 position of the glycerol backbone. PA is then transferred to the inner mitochondrial membrane to continue cardiolipin synthesis. Fourth, magnesium-dependent phosphatidate cytidylyltransferase catalyzes the conversion of PA into CDP-diacylglycerol. Fifth, CDP-diacylglycerol--glycerol-3-phosphate 3-phosphatidyltransferase synthesizes phosphatidylglycerophosphate (PGP). Sixth, phosphatidylglycerophosphatase and protein-tyrosine phosphatase dephosphorylates PGP to form phosphatidylglycerol (PG). Last, cardiolipin synthase catalyzes the synthesis of cardiolipin by transferring a phosphatidyl group from a second CDP-diacylglycerol to PG. It requires a divalent metal cation cofactor.

Reactions among these elements:
1. Dihydroxyacetone phosphate + NADH => Glycerol 3-phosphate + NAD; catalysed by Glycerol-3-phosphate dehydrogenase [NAD(+)], cytoplasmic (GPD1)
2. Isotetradecanoyl-CoA + Glycerol 3-phosphate => Coenzyme A + LysoPA(i-14:0/0:0); catalysed by Glycerol-3-phosphate acyltransferase (GPAM)

Proteins:
Glycerol-3-phosphate dehydrogenase [NAD(+)], cytoplasmic (GPD1, P21695); 1-Acyl-sn-glycerol-3-phosphate acyltransferase epsilon (AGPAT5, Q9NUQ2); Phosphatidate cytidylyltransferase 2 (CDS2, O95674); CDP-diacylglycerol--glycerol-3-phosphate 3-phosphatidyltransferase, mitochondrial (PGS1, Q32NB8); Phosphatidylglycerophosphatase and protein-tyrosine phosphatase 1 (PTPMT1, Q8WUK0); Cardiolipin synthase (CRLS1, Q9UJA2); Glycerol-3-phosphate acyltransferase

Genes in the diagram:
GPAM

Metabolites:
CDP-DG(i-16:0/i-24:0); Coenzyme A; Cytidine monophosphate; Cytidine triphosphate; Dihydroxyacetone phosphate; Glycerol 3-phosphate; Hydrogen Ion; Isotetradecanoyl-CoA; LysoPA(i-14:0/0:0); NAD; NADH; Pentadecanoyl-CoA; PG(16:0/16:0); Phosphate; Pyrophosphate; Water

References:
PMID 16678169, PMID 21173190, PMID 22409430, PMID 18238778, PMID 24549054, PMID 7772607, PMID 14702039, PMID 17974005